# Cardiolipin Biosynthesis CL(i-14:0/18:0/19:0/i-24:0) (SMP0698182)

Organism: Rattus norvegicus
Category: Metabolite Pathway / Metabolic
Propagated by homology from SMP0240231

## Summary
Cardiolipin (CL) is an important component of the inner mitochondrial membrane where it constitutes about 20% of the total lipid composition. It is essential for the optimal function of numerous enzymes that are involved in mitochondrial energy metabolism (Wikipedia). Cardiolipin biosynthesis occurs mainly in the mitochondria, but there also exists an alternative synthesis route for CDP-diacylglycerol that takes place in the endoplasmic reticulum. This second route may supplement this pathway. All membrane-localized enzymes are coloured dark green in the image. First, dihydroxyacetone phosphate (or glycerone phosphate) from glycolysis is used by the cytosolic enzyme glycerol-3-phosphate dehydrogenase [NAD(+)] to synthesize sn-glycerol 3-phosphate. Second, the mitochondrial outer membrane enzyme glycerol-3-phosphate acyltransferase esterifies an acyl-group to the sn-1 position of sn-glycerol 3-phosphate to form 1-acyl-sn-glycerol 3-phosphate (lysophosphatidic acid or LPA). Third, the enzyme 1-acyl-sn-glycerol-3-phosphate acyltransferase converts LPA into phosphatidic acid (PA or 1,2-diacyl-sn-glycerol 3-phosphate) by esterifying an acyl-group to the sn-2 position of the glycerol backbone. PA is then transferred to the inner mitochondrial membrane to continue cardiolipin synthesis. Fourth, magnesium-dependent phosphatidate cytidylyltransferase catalyzes the conversion of PA into CDP-diacylglycerol. Fifth, CDP-diacylglycerol--glycerol-3-phosphate 3-phosphatidyltransferase synthesizes phosphatidylglycerophosphate (PGP). Sixth, phosphatidylglycerophosphatase and protein-tyrosine phosphatase dephosphorylates PGP to form phosphatidylglycerol (PG). Last, cardiolipin synthase catalyzes the synthesis of cardiolipin by transferring a phosphatidyl group from a second CDP-diacylglycerol to PG. It requires a divalent metal cation cofactor.

## References
PMID 15057822, PMID 22673903, PMID 15489334, PMID 15632090